One subsystem of Core_model_1_0_0_alpha (Toepfer-Lab/C3-C4_spectrum), a genome-scale metabolic model of an organism or community that the file does not name: 23 reactions.

- L-Malate + NAD -> CARBON-DIOXIDE + Pyruvate + NADH in the mitochondrion. MALIC-NAD-RXN:Malate dehydrogenase (oxaloacetate decarboxylating) (EC 1.1.1.38), no gene assigned.
- 3-Phosphoglycerate <-> 2-PG in the cytoplasm. 3PGAREARR-RXN:Phosphoglycerate mutase (EC 5.4.2.1), no gene assigned.
- 2-PG <-> H2O + PHOSPHO-ENOL-PYRUVATE in the cytoplasm. 2PGADEHYDRAT-RXN:Phosphopyruvate hydratase (EC 4.2.1.11), no gene assigned.
- H2CO3 + PHOSPHO-ENOL-PYRUVATE -> Pi + OXALACETIC_ACID in the cytoplasm. PEPCARBOX-RXN:Phosphoenolpyruvate carboxylase (EC 4.1.1.31), no gene assigned.
- L-Malate + NAD <-> H+ + NADH + OXALACETIC_ACID in the cytoplasm. MALATE-DEH-RXN:Malate dehydrogenase (EC 1.1.1.37), no gene assigned.
- ATP + OXALACETIC_ACID -> PHOSPHO-ENOL-PYRUVATE + CARBON-DIOXIDE + ADP in the cytoplasm. PEPCARBOXYKIN-RXN:Phosphoenolpyruvate carboxykinase (ATP) (EC 4.1.1.49), no gene assigned.
- 3-Phosphoglycerate <-> 2-PG in the plastid. 3PGAREARR-RXN:Phosphoglycerate mutase (EC 5.4.2.1), no gene assigned.
- 2-PG <-> H2O + PHOSPHO-ENOL-PYRUVATE in the plastid. 2PGADEHYDRAT-RXN:Phosphopyruvate hydratase (EC 4.2.1.11), no gene assigned.
- FRUCTOSE-16-DIPHOSPHATE <-> DIHYDROXY-ACETONE-PHOSPHATE + Glyceraldehyde3-phosphate in the cytoplasm. F16ALDOLASE-RXN:Fructose-bisphosphate aldolase (EC 4.1.2.13), no gene assigned.
- Glyceraldehyde3-phosphate + Pi + NAD <-> H+ + NADH + 1,3-Bisphospho-D-glycerate in the cytoplasm. GAPOXNPHOSPHN-RXN:Glyceraldehyde 3-phosphate dehydrogenase (phosphorylating) (EC 1.2.1.12), no gene assigned.
- 3-Phosphoglycerate + ATP <-> ADP + 1,3-Bisphospho-D-glycerate in the cytoplasm. PHOSGLYPHOS-RXN:Phosphoglycerate kinase (EC 2.7.2.3), no gene assigned.
- FRUCTOSE-16-DIPHOSPHATE <-> Glyceraldehyde3-phosphate + DIHYDROXY-ACETONE-PHOSPHATE in the plastid. F16ALDOLASE-RXN:Fructose-bisphosphate aldolase (EC 4.1.2.13), no gene assigned.
- Glyceraldehyde3-phosphate + Pi + NAD <-> H+ + NADH + 1,3-Bisphospho-D-glycerate in the plastid. GAPOXNPHOSPHN-RXN:Glyceraldehyde 3-phosphate dehydrogenase (phosphorylating) (EC 1.2.1.12), no gene assigned.
- ATP + 3-Phosphoglycerate <-> 1,3-Bisphospho-D-glycerate + ADP in the plastid. PHOSGLYPHOS-RXN:Phosphoglycerate kinase (EC 2.7.2.3), no gene assigned.
- FRUCTOSE-16-DIPHOSPHATE + H2O -> FRUCTOSE-6P + Pi in the cytoplasm. F16BDEPHOS-RXN:Fructose-bisphosphatase (EC 3.1.3.11), no gene assigned.
- GLC-6-P <-> FRUCTOSE-6P in the cytoplasm. PGLUCISOM-RXN:Glucose-6-phosphate isomerase (EC 5.3.1.9), no gene assigned.
- FRUCTOSE-16-DIPHOSPHATE + H2O -> Pi + FRUCTOSE-6P in the plastid. F16BDEPHOS-RXN:Fructose-bisphosphatase (EC 3.1.3.11), no gene assigned.
- GLC-6-P <-> FRUCTOSE-6P in the plastid. PGLUCISOM-RXN:Glucose-6-phosphate isomerase (EC 5.3.1.9), no gene assigned.
- L-Malate + NAD <-> OXALACETIC_ACID + H+ + NADH in the mitochondrion. MALATE-DEH-RXN:Malate dehydrogenase (EC 1.1.1.37), no gene assigned.
- L-Malate + NAD <-> H+ + NADH + OXALACETIC_ACID in the plastid. MALATE-DEH-RXN:Malate dehydrogenase (EC 1.1.1.37), no gene assigned.
- L-Malate + NAD <-> H+ + NADH + OXALACETIC_ACID in the peroxisome. MALATE-DEH-RXN:Malate dehydrogenase (EC 1.1.1.37), no gene assigned.
- L-Malate + NADP -> NADPH + CARBON-DIOXIDE + Pyruvate in the cytoplasm. MALIC-NADP-RXN:Malate dehydrogenase (oxaloacetate decarboxylating) (NADP+) (EC 1.1.1.40), no gene assigned.
- L-Malate + NADP -> Pyruvate + CARBON-DIOXIDE + NADPH in the plastid. MALIC-NADP-RXN:Malate dehydrogenase (oxaloacetate decarboxylating) (NADP+) (EC 1.1.1.40), no gene assigned.

Subsystem: Gluconeogenesis